One subsystem of blankName (saracardoso/Metabolic_Models), a genome-scale metabolic model of Homo sapiens: 24 reactions and 13 genes.

1. MAR05151
   1827 ATP + 13 glycyl-tRNA(gly) + 1828 H2O + 63 L-alanyl-tRNA(ala) + 27 L-arginyl-tRNA(arg) + 17 L-asparaginyl-tRNA(asn) + 36 L-aspartyl-tRNA(asp) + 35 L-cysteinyl-tRNA(cys) + 20 L-glutaminyl-tRNA(gln) + 62 L-glutamyl-tRNA(glu) + 16 L-histidyl-tRNA(his) + 9 L-isoleucyl-tRNA(ile) + 64 L-leucyl-tRNA(leu) + 60 L-lysyl-tRNA(lys) + 7 L-methionyl-tRNA(met) + 35 L-phenylalanyl-tRNA(phe) + 24 L-prolyl-tRNA(pro) + 28 L-seryl-tRNA(ser) + 29 L-threonyl-tRNA(thr) + 2 L-tryptophanyl-tRNA(trp) + 19 L-tyrosyl-tRNA(tyr) + 43 L-valyl-tRNA(val) → 1827 ADP + albumin + 2425 H+ + 1827 Pi + 63 tRNA(ala) + 27 tRNA(arg) + 17 tRNA(asn) + 36 tRNA(asp) + 35 tRNA(cys) + 20 tRNA(gln) + 62 tRNA(glu) + 13 tRNA(gly) + 16 tRNA(his) + 9 tRNA(ile) + 64 tRNA(leu) + 60 tRNA(lys) + 7 tRNA(met) + 35 tRNA(phe) + 24 tRNA(pro) + 28 tRNA(ser) + 29 tRNA(thr) + 2 tRNA(trp) + 19 tRNA(tyr) + 43 tRNA(val)  (cytosol)
   Genes: ALB Closed in the default model.

2. MAR05152
   1269 ATP + 16 glycyl-tRNA(gly) + 1270 H2O + 34 L-alanyl-tRNA(ala) + 16 L-arginyl-tRNA(arg) + 19 L-asparaginyl-tRNA(asn) + 25 L-aspartyl-tRNA(asp) + 3 L-cysteinyl-tRNA(cys) + 17 L-glutaminyl-tRNA(gln) + 29 L-glutamyl-tRNA(glu) + 9 L-histidyl-tRNA(his) + 20 L-isoleucyl-tRNA(ile) + 59 L-leucyl-tRNA(leu) + 26 L-lysyl-tRNA(lys) + 14 L-methionyl-tRNA(met) + 25 L-phenylalanyl-tRNA(phe) + 16 L-prolyl-tRNA(pro) + 30 L-seryl-tRNA(ser) + 29 L-threonyl-tRNA(thr) + 3 L-tryptophanyl-tRNA(trp) + 9 L-tyrosyl-tRNA(tyr) + 24 L-valyl-tRNA(val) → 1269 ADP + antichymotrypsin + 1680 H+ + 1269 Pi + 34 tRNA(ala) + 16 tRNA(arg) + 19 tRNA(asn) + 25 tRNA(asp) + 3 tRNA(cys) + 17 tRNA(gln) + 29 tRNA(glu) + 16 tRNA(gly) + 9 tRNA(his) + 20 tRNA(ile) + 59 tRNA(leu) + 26 tRNA(lys) + 14 tRNA(met) + 25 tRNA(phe) + 16 tRNA(pro) + 30 tRNA(ser) + 29 tRNA(thr) + 3 tRNA(trp) + 9 tRNA(tyr) + 24 tRNA(val)  (cytosol)
   Genes: SERPINA3 Closed in the default model.

3. MAR05153
   1254 ATP + 24 glycyl-tRNA(gly) + 1255 H2O + 26 L-alanyl-tRNA(ala) + 7 L-arginyl-tRNA(arg) + 19 L-asparaginyl-tRNA(asn) + 24 L-aspartyl-tRNA(asp) + 3 L-cysteinyl-tRNA(cys) + 18 L-glutaminyl-tRNA(gln) + 32 L-glutamyl-tRNA(glu) + 13 L-histidyl-tRNA(his) + 20 L-isoleucyl-tRNA(ile) + 51 L-leucyl-tRNA(leu) + 34 L-lysyl-tRNA(lys) + 10 L-methionyl-tRNA(met) + 27 L-phenylalanyl-tRNA(phe) + 19 L-prolyl-tRNA(pro) + 25 L-seryl-tRNA(ser) + 30 L-threonyl-tRNA(thr) + 3 L-tryptophanyl-tRNA(trp) + 6 L-tyrosyl-tRNA(tyr) + 27 L-valyl-tRNA(val) → 1254 ADP + antitrypsin + 1657 H+ + 1254 Pi + 26 tRNA(ala) + 7 tRNA(arg) + 19 tRNA(asn) + 24 tRNA(asp) + 3 tRNA(cys) + 18 tRNA(gln) + 32 tRNA(glu) + 24 tRNA(gly) + 13 tRNA(his) + 20 tRNA(ile) + 51 tRNA(leu) + 34 tRNA(lys) + 10 tRNA(met) + 27 tRNA(phe) + 19 tRNA(pro) + 25 tRNA(ser) + 30 tRNA(thr) + 3 tRNA(trp) + 6 tRNA(tyr) + 27 tRNA(val)  (cytosol)
   Genes: SERPINA1 Closed in the default model.

4. MAR05154
   13683 ATP + 207 glycyl-tRNA(gly) + 13684 H2O + 275 L-alanyl-tRNA(ala) + 150 L-arginyl-tRNA(arg) + 247 L-asparaginyl-tRNA(asn) + 233 L-aspartyl-tRNA(asp) + 25 L-cysteinyl-tRNA(cys) + 230 L-glutaminyl-tRNA(gln) + 298 L-glutamyl-tRNA(glu) + 115 L-histidyl-tRNA(his) + 285 L-isoleucyl-tRNA(ile) + 533 L-leucyl-tRNA(leu) + 357 L-lysyl-tRNA(lys) + 79 L-methionyl-tRNA(met) + 224 L-phenylalanyl-tRNA(phe) + 171 L-prolyl-tRNA(pro) + 392 L-seryl-tRNA(ser) + 300 L-threonyl-tRNA(thr) + 37 L-tryptophanyl-tRNA(trp) + 151 L-tyrosyl-tRNA(tyr) + 252 L-valyl-tRNA(val) → 13683 ADP + apoB100 + 18220 H+ + 13683 Pi + 275 tRNA(ala) + 150 tRNA(arg) + 247 tRNA(asn) + 233 tRNA(asp) + 25 tRNA(cys) + 230 tRNA(gln) + 298 tRNA(glu) + 207 tRNA(gly) + 115 tRNA(his) + 285 tRNA(ile) + 533 tRNA(leu) + 357 tRNA(lys) + 79 tRNA(met) + 224 tRNA(phe) + 171 tRNA(pro) + 392 tRNA(ser) + 300 tRNA(thr) + 37 tRNA(trp) + 151 tRNA(tyr) + 252 tRNA(val)  (cytosol)
   Genes: APOB Closed in the default model.

5. MAR05155
   372 ATP + 6 glycyl-tRNA(gly) + 373 H2O + 11 L-alanyl-tRNA(ala) + 9 L-arginyl-tRNA(arg) + L-asparaginyl-tRNA(asn) + 8 L-aspartyl-tRNA(asp) + 2 L-cysteinyl-tRNA(cys) + 7 L-glutaminyl-tRNA(gln) + 5 L-glutamyl-tRNA(glu) + L-histidyl-tRNA(his) + 4 L-isoleucyl-tRNA(ile) + 20 L-leucyl-tRNA(leu) + 4 L-lysyl-tRNA(lys) + 5 L-methionyl-tRNA(met) + 3 L-phenylalanyl-tRNA(phe) + 9 L-prolyl-tRNA(pro) + 8 L-seryl-tRNA(ser) + 6 L-threonyl-tRNA(thr) + 4 L-tyrosyl-tRNA(tyr) + 11 L-valyl-tRNA(val) → 372 ADP + apo-[ACP] + 496 H+ + 372 Pi + 11 tRNA(ala) + 9 tRNA(arg) + tRNA(asn) + 8 tRNA(asp) + 2 tRNA(cys) + 7 tRNA(gln) + 5 tRNA(glu) + 6 tRNA(gly) + tRNA(his) + 4 tRNA(ile) + 20 tRNA(leu) + 4 tRNA(lys) + 5 tRNA(met) + 3 tRNA(phe) + 9 tRNA(pro) + 8 tRNA(ser) + 6 tRNA(thr) + 4 tRNA(tyr) + 11 tRNA(val)  (cytosol) Closed in the default model.

6. MAR05156
   261 ATP + 3 glycyl-tRNA(gly) + 262 H2O + 3 L-alanyl-tRNA(ala) + L-arginyl-tRNA(arg) + L-asparaginyl-tRNA(asn) + 13 L-aspartyl-tRNA(asp) + L-cysteinyl-tRNA(cys) + 3 L-glutaminyl-tRNA(gln) + 9 L-glutamyl-tRNA(glu) + L-histidyl-tRNA(his) + 8 L-isoleucyl-tRNA(ile) + 10 L-leucyl-tRNA(leu) + 7 L-lysyl-tRNA(lys) + 5 L-methionyl-tRNA(met) + 3 L-phenylalanyl-tRNA(phe) + 5 L-prolyl-tRNA(pro) + 3 L-seryl-tRNA(ser) + L-threonyl-tRNA(thr) + 4 L-tyrosyl-tRNA(tyr) + 6 L-valyl-tRNA(val) → 261 ADP + 334 H+ + mitoApo-[ACP] + 261 Pi + 3 tRNA(ala) + tRNA(arg) + tRNA(asn) + 13 tRNA(asp) + tRNA(cys) + 3 tRNA(gln) + 9 tRNA(glu) + 3 tRNA(gly) + tRNA(his) + 8 tRNA(ile) + 10 tRNA(leu) + 7 tRNA(lys) + 5 tRNA(met) + 3 tRNA(phe) + 5 tRNA(pro) + 3 tRNA(ser) + tRNA(thr) + 4 tRNA(tyr) + 6 tRNA(val)  (cytosol) Closed in the default model.

7. MAR05157
   249 ATP + 3 glycyl-tRNA(gly) + 250 H2O + 5 L-alanyl-tRNA(ala) + 4 L-arginyl-tRNA(arg) + L-asparaginyl-tRNA(asn) + 4 L-aspartyl-tRNA(asp) + 3 L-glutaminyl-tRNA(gln) + 8 L-glutamyl-tRNA(glu) + 4 L-isoleucyl-tRNA(ile) + 12 L-leucyl-tRNA(leu) + 9 L-lysyl-tRNA(lys) + 2 L-methionyl-tRNA(met) + 4 L-phenylalanyl-tRNA(phe) + 4 L-prolyl-tRNA(pro) + 9 L-seryl-tRNA(ser) + 3 L-threonyl-tRNA(thr) + L-tryptophanyl-tRNA(trp) + 7 L-valyl-tRNA(val) → 249 ADP + apoC1 + 333 H+ + 249 Pi + 5 tRNA(ala) + 4 tRNA(arg) + tRNA(asn) + 4 tRNA(asp) + 3 tRNA(gln) + 8 tRNA(glu) + 3 tRNA(gly) + 4 tRNA(ile) + 12 tRNA(leu) + 9 tRNA(lys) + 2 tRNA(met) + 4 tRNA(phe) + 4 tRNA(pro) + 9 tRNA(ser) + 3 tRNA(thr) + tRNA(trp) + 7 tRNA(val)  (cytosol)
   Genes: APOC1 Closed in the default model.

8. MAR05158
   303 ATP + 5 glycyl-tRNA(gly) + 304 H2O + 7 L-alanyl-tRNA(ala) + 2 L-arginyl-tRNA(arg) + L-asparaginyl-tRNA(asn) + 4 L-aspartyl-tRNA(asp) + 8 L-glutaminyl-tRNA(gln) + 8 L-glutamyl-tRNA(glu) + L-isoleucyl-tRNA(ile) + 15 L-leucyl-tRNA(leu) + 6 L-lysyl-tRNA(lys) + 3 L-methionyl-tRNA(met) + 4 L-phenylalanyl-tRNA(phe) + 5 L-prolyl-tRNA(pro) + 9 L-seryl-tRNA(ser) + 10 L-threonyl-tRNA(thr) + L-tryptophanyl-tRNA(trp) + 5 L-tyrosyl-tRNA(tyr) + 7 L-valyl-tRNA(val) → 303 ADP + apoC2 + 400 H+ + 303 Pi + 7 tRNA(ala) + 2 tRNA(arg) + tRNA(asn) + 4 tRNA(asp) + 8 tRNA(gln) + 8 tRNA(glu) + 5 tRNA(gly) + tRNA(ile) + 15 tRNA(leu) + 6 tRNA(lys) + 3 tRNA(met) + 4 tRNA(phe) + 5 tRNA(pro) + 9 tRNA(ser) + 10 tRNA(thr) + tRNA(trp) + 5 tRNA(tyr) + 7 tRNA(val)  (cytosol)
   Genes: APOC2 Closed in the default model.

9. MAR05159
   297 ATP + 3 glycyl-tRNA(gly) + 298 H2O + 15 L-alanyl-tRNA(ala) + 4 L-arginyl-tRNA(arg) + 7 L-aspartyl-tRNA(asp) + 6 L-glutaminyl-tRNA(gln) + 5 L-glutamyl-tRNA(glu) + L-histidyl-tRNA(his) + 11 L-leucyl-tRNA(leu) + 6 L-lysyl-tRNA(lys) + 3 L-methionyl-tRNA(met) + 4 L-phenylalanyl-tRNA(phe) + 3 L-prolyl-tRNA(pro) + 12 L-seryl-tRNA(ser) + 5 L-threonyl-tRNA(thr) + 3 L-tryptophanyl-tRNA(trp) + 2 L-tyrosyl-tRNA(tyr) + 9 L-valyl-tRNA(val) → 297 ADP + apoC3 + 394 H+ + 297 Pi + 15 tRNA(ala) + 4 tRNA(arg) + 7 tRNA(asp) + 6 tRNA(gln) + 5 tRNA(glu) + 3 tRNA(gly) + tRNA(his) + 11 tRNA(leu) + 6 tRNA(lys) + 3 tRNA(met) + 4 tRNA(phe) + 3 tRNA(pro) + 12 tRNA(ser) + 5 tRNA(thr) + 3 tRNA(trp) + 2 tRNA(tyr) + 9 tRNA(val)  (cytosol)
   Genes: APOC3 Closed in the default model.

10. MAR05160
   8022 ATP + 262 glycyl-tRNA(gly) + 8023 H2O + 134 L-alanyl-tRNA(ala) + 134 L-arginyl-tRNA(arg) + 138 L-asparaginyl-tRNA(asn) + 176 L-aspartyl-tRNA(asp) + 48 L-cysteinyl-tRNA(cys) + 110 L-glutaminyl-tRNA(gln) + 186 L-glutamyl-tRNA(glu) + 62 L-histidyl-tRNA(his) + 104 L-isoleucyl-tRNA(ile) + 166 L-leucyl-tRNA(leu) + 154 L-lysyl-tRNA(lys) + 48 L-methionyl-tRNA(met) + 98 L-phenylalanyl-tRNA(phe) + 114 L-prolyl-tRNA(pro) + 278 L-seryl-tRNA(ser) + 182 L-threonyl-tRNA(thr) + 60 L-tryptophanyl-tRNA(trp) + 98 L-tyrosyl-tRNA(tyr) + 122 L-valyl-tRNA(val) → 8022 ADP + fibrinogen + 10622 H+ + 8022 Pi + 134 tRNA(ala) + 134 tRNA(arg) + 138 tRNA(asn) + 176 tRNA(asp) + 48 tRNA(cys) + 110 tRNA(gln) + 186 tRNA(glu) + 262 tRNA(gly) + 62 tRNA(his) + 104 tRNA(ile) + 166 tRNA(leu) + 154 tRNA(lys) + 48 tRNA(met) + 98 tRNA(phe) + 114 tRNA(pro) + 278 tRNA(ser) + 182 tRNA(thr) + 60 tRNA(trp) + 98 tRNA(tyr) + 122 tRNA(val)  (cytosol)
   Genes: FGA Closed in the default model.

11. MAR05161
   1218 ATP + 31 glycyl-tRNA(gly) + 1219 H2O + 30 L-alanyl-tRNA(ala) + 9 L-arginyl-tRNA(arg) + 21 L-asparaginyl-tRNA(asn) + 25 L-aspartyl-tRNA(asp) + 12 L-cysteinyl-tRNA(cys) + 17 L-glutaminyl-tRNA(gln) + 25 L-glutamyl-tRNA(glu) + 13 L-histidyl-tRNA(his) + 18 L-isoleucyl-tRNA(ile) + 31 L-leucyl-tRNA(leu) + 35 L-lysyl-tRNA(lys) + 5 L-methionyl-tRNA(met) + 8 L-phenylalanyl-tRNA(phe) + 21 L-prolyl-tRNA(pro) + 18 L-seryl-tRNA(ser) + 22 L-threonyl-tRNA(thr) + 8 L-tryptophanyl-tRNA(trp) + 21 L-tyrosyl-tRNA(tyr) + 36 L-valyl-tRNA(val) → 1218 ADP + 1618 H+ + haptoglobin + 1218 Pi + 30 tRNA(ala) + 9 tRNA(arg) + 21 tRNA(asn) + 25 tRNA(asp) + 12 tRNA(cys) + 17 tRNA(gln) + 25 tRNA(glu) + 31 tRNA(gly) + 13 tRNA(his) + 18 tRNA(ile) + 31 tRNA(leu) + 35 tRNA(lys) + 5 tRNA(met) + 8 tRNA(phe) + 21 tRNA(pro) + 18 tRNA(ser) + 22 tRNA(thr) + 8 tRNA(trp) + 21 tRNA(tyr) + 36 tRNA(val)  (cytosol) Closed in the default model.

12. MAR05162
   2430 ATP + 62 glycyl-tRNA(gly) + 2431 H2O + 37 L-alanyl-tRNA(ala) + 42 L-arginyl-tRNA(arg) + 40 L-asparaginyl-tRNA(asn) + 36 L-aspartyl-tRNA(asp) + 48 L-cysteinyl-tRNA(cys) + 31 L-glutaminyl-tRNA(gln) + 56 L-glutamyl-tRNA(glu) + 24 L-histidyl-tRNA(his) + 22 L-isoleucyl-tRNA(ile) + 48 L-leucyl-tRNA(leu) + 49 L-lysyl-tRNA(lys) + 11 L-methionyl-tRNA(met) + 21 L-phenylalanyl-tRNA(phe) + 69 L-prolyl-tRNA(pro) + 56 L-seryl-tRNA(ser) + 61 L-threonyl-tRNA(thr) + 19 L-tryptophanyl-tRNA(trp) + 30 L-tyrosyl-tRNA(tyr) + 48 L-valyl-tRNA(val) → 2430 ADP + 3239 H+ + 2430 Pi + plasminogen + 37 tRNA(ala) + 42 tRNA(arg) + 40 tRNA(asn) + 36 tRNA(asp) + 48 tRNA(cys) + 31 tRNA(gln) + 56 tRNA(glu) + 62 tRNA(gly) + 24 tRNA(his) + 22 tRNA(ile) + 48 tRNA(leu) + 49 tRNA(lys) + 11 tRNA(met) + 21 tRNA(phe) + 69 tRNA(pro) + 56 tRNA(ser) + 61 tRNA(thr) + 19 tRNA(trp) + 30 tRNA(tyr) + 48 tRNA(val)  (cytosol)
   Genes: PLG Closed in the default model.

13. MAR05163
   1866 ATP + 49 glycyl-tRNA(gly) + 1867 H2O + 42 L-alanyl-tRNA(ala) + 44 L-arginyl-tRNA(arg) + 25 L-asparaginyl-tRNA(asn) + 35 L-aspartyl-tRNA(asp) + 26 L-cysteinyl-tRNA(cys) + 26 L-glutaminyl-tRNA(gln) + 51 L-glutamyl-tRNA(glu) + 13 L-histidyl-tRNA(his) + 22 L-isoleucyl-tRNA(ile) + 51 L-leucyl-tRNA(leu) + 29 L-lysyl-tRNA(lys) + 9 L-methionyl-tRNA(met) + 21 L-phenylalanyl-tRNA(phe) + 33 L-prolyl-tRNA(pro) + 38 L-seryl-tRNA(ser) + 36 L-threonyl-tRNA(thr) + 14 L-tryptophanyl-tRNA(trp) + 21 L-tyrosyl-tRNA(tyr) + 37 L-valyl-tRNA(val) → 1866 ADP + 2475 H+ + 1866 Pi + prothrombin + 42 tRNA(ala) + 44 tRNA(arg) + 25 tRNA(asn) + 35 tRNA(asp) + 26 tRNA(cys) + 26 tRNA(gln) + 51 tRNA(glu) + 49 tRNA(gly) + 13 tRNA(his) + 22 tRNA(ile) + 51 tRNA(leu) + 29 tRNA(lys) + 9 tRNA(met) + 21 tRNA(phe) + 33 tRNA(pro) + 38 tRNA(ser) + 36 tRNA(thr) + 14 tRNA(trp) + 21 tRNA(tyr) + 37 tRNA(val)  (cytosol)
   Genes: F2 Closed in the default model.

14. MAR05164
   2094 ATP + 52 glycyl-tRNA(gly) + 2095 H2O + 61 L-alanyl-tRNA(ala) + 27 L-arginyl-tRNA(arg) + 34 L-asparaginyl-tRNA(asn) + 45 L-aspartyl-tRNA(asp) + 40 L-cysteinyl-tRNA(cys) + 17 L-glutaminyl-tRNA(gln) + 42 L-glutamyl-tRNA(glu) + 19 L-histidyl-tRNA(his) + 15 L-isoleucyl-tRNA(ile) + 65 L-leucyl-tRNA(leu) + 58 L-lysyl-tRNA(lys) + 10 L-methionyl-tRNA(met) + 28 L-phenylalanyl-tRNA(phe) + 32 L-prolyl-tRNA(pro) + 41 L-seryl-tRNA(ser) + 30 L-threonyl-tRNA(thr) + 8 L-tryptophanyl-tRNA(trp) + 26 L-tyrosyl-tRNA(tyr) + 48 L-valyl-tRNA(val) → MAM00186c + 2094 ADP + 2790 H+ + 2094 Pi + 61 tRNA(ala) + 27 tRNA(arg) + 34 tRNA(asn) + 45 tRNA(asp) + 40 tRNA(cys) + 17 tRNA(gln) + 42 tRNA(glu) + 52 tRNA(gly) + 19 tRNA(his) + 15 tRNA(ile) + 65 tRNA(leu) + 58 tRNA(lys) + 10 tRNA(met) + 28 tRNA(phe) + 32 tRNA(pro) + 41 tRNA(ser) + 30 tRNA(thr) + 8 tRNA(trp) + 26 tRNA(tyr) + 48 tRNA(val)  (cytosol)
   Genes: TFRC

15. MAR05165
   951 ATP + 18 glycyl-tRNA(gly) + 952 H2O + 39 L-alanyl-tRNA(ala) + 34 L-arginyl-tRNA(arg) + L-asparaginyl-tRNA(asn) + 11 L-aspartyl-tRNA(asp) + 2 L-cysteinyl-tRNA(cys) + 32 L-glutaminyl-tRNA(gln) + 40 L-glutamyl-tRNA(glu) + 2 L-histidyl-tRNA(his) + 2 L-isoleucyl-tRNA(ile) + 41 L-leucyl-tRNA(leu) + 13 L-lysyl-tRNA(lys) + 8 L-methionyl-tRNA(met) + 4 L-phenylalanyl-tRNA(phe) + 8 L-prolyl-tRNA(pro) + 14 L-seryl-tRNA(ser) + 12 L-threonyl-tRNA(thr) + 8 L-tryptophanyl-tRNA(trp) + 4 L-tyrosyl-tRNA(tyr) + 24 L-valyl-tRNA(val) → 951 ADP + apoE + 1264 H+ + 951 Pi + 39 tRNA(ala) + 34 tRNA(arg) + tRNA(asn) + 11 tRNA(asp) + 2 tRNA(cys) + 32 tRNA(gln) + 40 tRNA(glu) + 18 tRNA(gly) + 2 tRNA(his) + 2 tRNA(ile) + 41 tRNA(leu) + 13 tRNA(lys) + 8 tRNA(met) + 4 tRNA(phe) + 8 tRNA(pro) + 14 tRNA(ser) + 12 tRNA(thr) + 8 tRNA(trp) + 4 tRNA(tyr) + 24 tRNA(val)  (cytosol)
   Genes: APOE

16. MAR05166, EC 3.4.24.19
   801 ATP + 11 glycyl-tRNA(gly) + 802 H2O + 23 L-alanyl-tRNA(ala) + 17 L-arginyl-tRNA(arg) + 5 L-asparaginyl-tRNA(asn) + 16 L-aspartyl-tRNA(asp) + 19 L-glutaminyl-tRNA(gln) + 30 L-glutamyl-tRNA(glu) + 6 L-histidyl-tRNA(his) + 41 L-leucyl-tRNA(leu) + 22 L-lysyl-tRNA(lys) + 4 L-methionyl-tRNA(met) + 8 L-phenylalanyl-tRNA(phe) + 10 L-prolyl-tRNA(pro) + 16 L-seryl-tRNA(ser) + 12 L-threonyl-tRNA(thr) + 5 L-tryptophanyl-tRNA(trp) + 7 L-tyrosyl-tRNA(tyr) + 15 L-valyl-tRNA(val) → 801 ADP + apoA1 + 1061 H+ + 801 Pi + 23 tRNA(ala) + 17 tRNA(arg) + 5 tRNA(asn) + 16 tRNA(asp) + 19 tRNA(gln) + 30 tRNA(glu) + 11 tRNA(gly) + 6 tRNA(his) + 41 tRNA(leu) + 22 tRNA(lys) + 4 tRNA(met) + 8 tRNA(phe) + 10 tRNA(pro) + 16 tRNA(ser) + 12 tRNA(thr) + 5 tRNA(trp) + 7 tRNA(tyr) + 15 tRNA(val)  (cytosol)
   Genes: BMP1 Closed in the default model.

17. MAR05167
   315 ATP + 5 glycyl-tRNA(gly) + 316 H2O + 8 L-alanyl-tRNA(ala) + 3 L-asparaginyl-tRNA(asn) + 7 L-aspartyl-tRNA(asp) + 5 L-cysteinyl-tRNA(cys) + 5 L-glutaminyl-tRNA(gln) + 10 L-glutamyl-tRNA(glu) + L-histidyl-tRNA(his) + 4 L-isoleucyl-tRNA(ile) + 6 L-leucyl-tRNA(leu) + 12 L-lysyl-tRNA(lys) + 3 L-methionyl-tRNA(met) + 9 L-phenylalanyl-tRNA(phe) + 3 L-prolyl-tRNA(pro) + 7 L-seryl-tRNA(ser) + 4 L-threonyl-tRNA(thr) + L-tryptophanyl-tRNA(trp) + L-tyrosyl-tRNA(tyr) + 11 L-valyl-tRNA(val) → 315 ADP + 415 H+ + 315 Pi + thioredoxin + 8 tRNA(ala) + 3 tRNA(asn) + 7 tRNA(asp) + 5 tRNA(cys) + 5 tRNA(gln) + 10 tRNA(glu) + 5 tRNA(gly) + tRNA(his) + 4 tRNA(ile) + 6 tRNA(leu) + 12 tRNA(lys) + 3 tRNA(met) + 9 tRNA(phe) + 3 tRNA(pro) + 7 tRNA(ser) + 4 tRNA(thr) + tRNA(trp) + tRNA(tyr) + 11 tRNA(val)  (cytosol)
   Evidence: PMID 14702039, 15164053, 16097034, 1874447, 1998498, 2176490, 2785919, 3170595 Closed in the default model.

18. MAR05168
   498 ATP + 10 glycyl-tRNA(gly) + 499 H2O + 11 L-alanyl-tRNA(ala) + 9 L-arginyl-tRNA(arg) + 4 L-asparaginyl-tRNA(asn) + 12 L-aspartyl-tRNA(asp) + 3 L-cysteinyl-tRNA(cys) + 10 L-glutaminyl-tRNA(gln) + 6 L-glutamyl-tRNA(glu) + 3 L-histidyl-tRNA(his) + 9 L-isoleucyl-tRNA(ile) + 15 L-leucyl-tRNA(leu) + 11 L-lysyl-tRNA(lys) + 4 L-methionyl-tRNA(met) + 6 L-phenylalanyl-tRNA(phe) + 12 L-prolyl-tRNA(pro) + 8 L-seryl-tRNA(ser) + 12 L-threonyl-tRNA(thr) + 2 L-tryptophanyl-tRNA(trp) + 2 L-tyrosyl-tRNA(tyr) + 17 L-valyl-tRNA(val) → 498 ADP + 666 H+ + mitothioredoxin + 498 Pi + 11 tRNA(ala) + 9 tRNA(arg) + 4 tRNA(asn) + 12 tRNA(asp) + 3 tRNA(cys) + 10 tRNA(gln) + 6 tRNA(glu) + 10 tRNA(gly) + 3 tRNA(his) + 9 tRNA(ile) + 15 tRNA(leu) + 11 tRNA(lys) + 4 tRNA(met) + 6 tRNA(phe) + 12 tRNA(pro) + 8 tRNA(ser) + 12 tRNA(thr) + 2 tRNA(trp) + 2 tRNA(tyr) + 17 tRNA(val)  (cytosol)
   Evidence: PMID 10591208, 12032145, 12080052, 15461802, 15489334, 16195549 Closed in the default model.

19. MAR05169
   855 ATP + 21 glycyl-tRNA(gly) + 856 H2O + 21 L-alanyl-tRNA(ala) + 20 L-arginyl-tRNA(arg) + 11 L-asparaginyl-tRNA(asn) + 10 L-aspartyl-tRNA(asp) + 5 L-cysteinyl-tRNA(cys) + 17 L-glutaminyl-tRNA(gln) + 22 L-glutamyl-tRNA(glu) + 6 L-histidyl-tRNA(his) + 10 L-isoleucyl-tRNA(ile) + 31 L-leucyl-tRNA(leu) + 19 L-lysyl-tRNA(lys) + 12 L-methionyl-tRNA(met) + 6 L-phenylalanyl-tRNA(phe) + 12 L-prolyl-tRNA(pro) + 20 L-seryl-tRNA(ser) + 12 L-threonyl-tRNA(thr) + 5 L-tryptophanyl-tRNA(trp) + 4 L-tyrosyl-tRNA(tyr) + 21 L-valyl-tRNA(val) → 855 ADP + 1147 H+ + 855 Pi + STAR + 21 tRNA(ala) + 20 tRNA(arg) + 11 tRNA(asn) + 10 tRNA(asp) + 5 tRNA(cys) + 17 tRNA(gln) + 22 tRNA(glu) + 21 tRNA(gly) + 6 tRNA(his) + 10 tRNA(ile) + 31 tRNA(leu) + 19 tRNA(lys) + 12 tRNA(met) + 6 tRNA(phe) + 12 tRNA(pro) + 20 tRNA(ser) + 12 tRNA(thr) + 5 tRNA(trp) + 4 tRNA(tyr) + 21 tRNA(val)  (cytosol) Closed in the default model.

20. MAR05170
   579 ATP + 13 glycyl-tRNA(gly) + 580 H2O + 10 L-alanyl-tRNA(ala) + 4 L-arginyl-tRNA(arg) + 3 L-asparaginyl-tRNA(asn) + 9 L-aspartyl-tRNA(asp) + 8 L-cysteinyl-tRNA(cys) + 4 L-glutaminyl-tRNA(gln) + 11 L-glutamyl-tRNA(glu) + 3 L-histidyl-tRNA(his) + 12 L-isoleucyl-tRNA(ile) + 28 L-leucyl-tRNA(leu) + 11 L-lysyl-tRNA(lys) + 4 L-methionyl-tRNA(met) + 5 L-phenylalanyl-tRNA(phe) + 19 L-prolyl-tRNA(pro) + 20 L-seryl-tRNA(ser) + 10 L-threonyl-tRNA(thr) + 3 L-tryptophanyl-tRNA(trp) + 4 L-tyrosyl-tRNA(tyr) + 12 L-valyl-tRNA(val) → 579 ADP + GM2A + 767 H+ + 579 Pi + 10 tRNA(ala) + 4 tRNA(arg) + 3 tRNA(asn) + 9 tRNA(asp) + 8 tRNA(cys) + 4 tRNA(gln) + 11 tRNA(glu) + 13 tRNA(gly) + 3 tRNA(his) + 12 tRNA(ile) + 28 tRNA(leu) + 11 tRNA(lys) + 4 tRNA(met) + 5 tRNA(phe) + 19 tRNA(pro) + 20 tRNA(ser) + 10 tRNA(thr) + 3 tRNA(trp) + 4 tRNA(tyr) + 12 tRNA(val)  (cytosol) Closed in the default model.

21. MAR05171
   975 ATP + 28 glycyl-tRNA(gly) + 976 H2O + 38 L-alanyl-tRNA(ala) + 23 L-arginyl-tRNA(arg) + 5 L-asparaginyl-tRNA(asn) + 14 L-aspartyl-tRNA(asp) + 6 L-cysteinyl-tRNA(cys) + 7 L-glutaminyl-tRNA(gln) + 15 L-glutamyl-tRNA(glu) + 10 L-histidyl-tRNA(his) + 6 L-isoleucyl-tRNA(ile) + 37 L-leucyl-tRNA(leu) + 14 L-lysyl-tRNA(lys) + 14 L-methionyl-tRNA(met) + 10 L-phenylalanyl-tRNA(phe) + 26 L-prolyl-tRNA(pro) + 25 L-seryl-tRNA(ser) + 10 L-threonyl-tRNA(thr) + 3 L-tryptophanyl-tRNA(trp) + 14 L-tyrosyl-tRNA(tyr) + 20 L-valyl-tRNA(val) → 975 ADP + apocytochrome-C + 1308 H+ + 975 Pi + 38 tRNA(ala) + 23 tRNA(arg) + 5 tRNA(asn) + 14 tRNA(asp) + 6 tRNA(cys) + 7 tRNA(gln) + 15 tRNA(glu) + 28 tRNA(gly) + 10 tRNA(his) + 6 tRNA(ile) + 37 tRNA(leu) + 14 tRNA(lys) + 14 tRNA(met) + 10 tRNA(phe) + 26 tRNA(pro) + 25 tRNA(ser) + 10 tRNA(thr) + 3 tRNA(trp) + 14 tRNA(tyr) + 20 tRNA(val)  (cytosol) Closed in the default model.

22. MAR05172
   1050 ATP + 18 glycyl-tRNA(gly) + 1051 H2O + 22 L-alanyl-tRNA(ala) + 12 L-arginyl-tRNA(arg) + 12 L-asparaginyl-tRNA(asn) + 26 L-aspartyl-tRNA(asp) + 6 L-cysteinyl-tRNA(cys) + 14 L-glutaminyl-tRNA(gln) + 15 L-glutamyl-tRNA(glu) + 9 L-histidyl-tRNA(his) + 12 L-isoleucyl-tRNA(ile) + 39 L-leucyl-tRNA(leu) + 18 L-lysyl-tRNA(lys) + 8 L-methionyl-tRNA(met) + 20 L-phenylalanyl-tRNA(phe) + 15 L-prolyl-tRNA(pro) + 31 L-seryl-tRNA(ser) + 25 L-threonyl-tRNA(thr) + 7 L-tryptophanyl-tRNA(trp) + 13 L-tyrosyl-tRNA(tyr) + 28 L-valyl-tRNA(val) → 1050 ADP + glycogenin + 1389 H+ + 1050 Pi + 22 tRNA(ala) + 12 tRNA(arg) + 12 tRNA(asn) + 26 tRNA(asp) + 6 tRNA(cys) + 14 tRNA(gln) + 15 tRNA(glu) + 18 tRNA(gly) + 9 tRNA(his) + 12 tRNA(ile) + 39 tRNA(leu) + 18 tRNA(lys) + 8 tRNA(met) + 20 tRNA(phe) + 15 tRNA(pro) + 31 tRNA(ser) + 25 tRNA(thr) + 7 tRNA(trp) + 13 tRNA(tyr) + 28 tRNA(val)  (cytosol)
   Evidence: PMID 10395894, 10721716, 15489334, 8602861, 8661012 Closed in the default model.

23. MAR05174
   1425 ATP + 32 glycyl-tRNA(gly) + 1426 H2O + 34 L-alanyl-tRNA(ala) + 22 L-arginyl-tRNA(arg) + 20 L-asparaginyl-tRNA(asn) + 22 L-aspartyl-tRNA(asp) + 10 L-cysteinyl-tRNA(cys) + 13 L-glutaminyl-tRNA(gln) + 31 L-glutamyl-tRNA(glu) + 16 L-histidyl-tRNA(his) + 25 L-isoleucyl-tRNA(ile) + 38 L-leucyl-tRNA(leu) + 35 L-lysyl-tRNA(lys) + 7 L-methionyl-tRNA(met) + 21 L-phenylalanyl-tRNA(phe) + 20 L-prolyl-tRNA(pro) + 43 L-seryl-tRNA(ser) + 25 L-threonyl-tRNA(thr) + 9 L-tryptophanyl-tRNA(trp) + 17 L-tyrosyl-tRNA(tyr) + 35 L-valyl-tRNA(val) → 1425 ADP + 1904 H+ + LPL + 1425 Pi + 34 tRNA(ala) + 22 tRNA(arg) + 20 tRNA(asn) + 22 tRNA(asp) + 10 tRNA(cys) + 13 tRNA(gln) + 31 tRNA(glu) + 32 tRNA(gly) + 16 tRNA(his) + 25 tRNA(ile) + 38 tRNA(leu) + 35 tRNA(lys) + 7 tRNA(met) + 21 tRNA(phe) + 20 tRNA(pro) + 43 tRNA(ser) + 25 tRNA(thr) + 9 tRNA(trp) + 17 tRNA(tyr) + 35 tRNA(val)  (cytosol) Closed in the default model.

24. PROTEIN_BS
   0.6 alanine + 0.377 arginine + 0.2881 asparagine + 0.359 aspartate + 0.145 cysteine + 0.386 glutamate + 0.322 glutamine + 0.538 glycine + 0.143 histidine + 0.324 isoleucine + 0.564 leucine + 0.57 lysine + 0.138 methionine + 0.219 phenylalanine + 0.313 proline + 0.43 serine + 0.386 threonine + 0.044 tryptophan + 0.182 tyrosine + 0.416 valine → [protein]  (cytosol) Closed in the default model.

Subsystem: Protein assembly